6-hydroxymethyl-dihydropterin diphosphate biosynthesis III (Chlamydia) in an organism or community that the file does not name
Subsystem of B_producta (DriesClose/Validation-PaRMMoSaHN), a genome-scale metabolic model of an organism or community that the file does not name. It holds 3 reactions and 1 gene.

- Dihydroneopterin → Glycolaldehyde + 6-hydroxymethyl dihydropterin in the cytosol. 2-amino-4-hydroxy-6-(D-erythro-1,2,3-trihydroxypropyl)-7,8-dihydropteridine glycolaldehyde-lyase (EC 4.1.2.25), encoded by OCPOBL_25720.
- ATP + 6-hydroxymethyl dihydropterin → H+ + AMP + 2-Amino-4-hydroxy-6-hydroxymethyl-7-8-dihydropteridinediphosphate in the cytosol. ATP:2-amino-4-hydroxy-6-hydroxymethyl-7,8-dihydropteridine 6'-pyrophosphotransferase (EC 2.7.6.3), encoded by OCPOBL_25720.
- ATP + 2-amino-6-[1-hydroxyethyl]-7-methyl-7,8-dihydropterin → 2 H+ + AMP + [1-(2-amino-7-methyl-4-oxo-7,8-dihydro-3H-pteridin-6-yl)]ethyl diphosphate in the cytosol. 2-amino-4-hydroxy-6-hydroxymethyldihydropteridine diphosphokinase (EC 2.7.6.3), encoded by OCPOBL_25720.